EMBL GEMs Escherichia coli O83 H1 str NRG 857C: Transport, extracellular
Organism: Escherichia coli O83 H1 str NRG 857C
74 reactions and 66 genes.
The model file names no subsystems; reactions are grouped by the subsystem or pathway that their identifiers have in BiGG, VMH, KEGG or MetaCyc, so a group may be only a fragment of its pathway.

1. 4 aminobutyrate reversible transport in via proton symport (ABUTt2r)
   4-Aminobutanoate [extracellular space] + H+ [extracellular space] <=> 4-Aminobutanoate [cytosol] + H+ [cytosol]
   Genes: YP_006120957.1

2. Acetoacetate transport via proton symport (ACACt2)
   Acetoacetate [extracellular space] + H+ [extracellular space] <=> Acetoacetate [cytosol] + H+ [cytosol]
   Genes: YP_006120606.1

3. Acetaldehyde reversible transport (ACALDt)
   Acetaldehyde [extracellular space] <=> Acetaldehyde [cytosol]
   Genes: none (spontaneous)

4. N-acetyl-D-mannosamine transport via PTS (ACMANApts)
   Phosphoenolpyruvate [cytosol] + N-Acetyl-D-mannosamine [extracellular space] => N-Acetyl-D-mannosamine 6-phosphate [cytosol] + Pyruvate [cytosol]
   Genes: YP_006120174.1 and YP_006120175.1 and YP_006120176.1 and YP_006120772.1 and YP_006120773.1

5. N-acetylneuraminate proton symport (ACNAMt2)
   N-Acetylneuraminate [extracellular space] + H+ [extracellular space] => N-Acetylneuraminate [cytosol] + H+ [cytosol]
   Genes: YP_006121536.1

6. Adenine transport in via proton symport (ADEt2)
   Adenine [extracellular space] + H+ [extracellular space] => Adenine [cytosol] + H+ [cytosol]
   Genes: YP_006121976.1

7. 2 oxoglutarate reversible transport via symport (AKGt2r)
   2-Oxoglutarate [extracellular space] + H+ [extracellular space] <=> 2-Oxoglutarate [cytosol] + H+ [cytosol]
   Genes: YP_006120920.1 or YP_006122398.1

8. L alanine reversible transport via proton symport (ALAt2r)
   L-Alanine [extracellular space] + H+ [extracellular space] <=> L-Alanine [cytosol] + H+ [cytosol]
   Genes: YP_006118374.1 or YP_006122626.1

9. ARGtiDF (ARGt5r)
   L-Arginine [extracellular space] <=> L-Arginine [cytosol]
   Genes: YP_006118827.1

10. Aspartate transport via proton symport (2 H) (ASPt2_2)
   L-Aspartate [extracellular space] + 2 H+ [extracellular space] => L-Aspartate [cytosol] + 2 H+ [cytosol]
   Genes: YP_006121848.1

11. L-asparate transport via proton symport (3 H) (ASPt2_3)
   L-Aspartate [extracellular space] + 3 H+ [extracellular space] => L-Aspartate [cytosol] + 3 H+ [cytosol]
   Genes: YP_006122478.1 or YP_006122551.1

12. Butyrate transport via proton symport, reversible (BUTt2r)
   Butyrate (n-C4:0) [extracellular space] + H+ [extracellular space] <=> Butyrate (n-C4:0) [cytosol] + H+ [cytosol]
   Genes: YP_006120606.1

13. Benzoate transport (diffusion) (BZt)
   Benzoate [extracellular space] <=> Benzoate [cytosol]
   Genes: none (spontaneous)

14. Lysine/Cadaverine antiporter (CADVt)
   1,5-Diaminopentane [cytosol] + H+ [extracellular space] + L-Lysine [extracellular space] => H+ [cytosol] + L-Lysine [cytosol] + 1,5-Diaminopentane [extracellular space]
   Genes: YP_006122488.1

15. LYStiDF (LYSt5r)
   L-Lysine [extracellular space] <=> L-Lysine [cytosol]
   Genes: YP_006118827.1

16. Choline transport via proton symport (CHLt2)
   Choline [extracellular space] + H+ [extracellular space] <=> Choline [cytosol] + H+ [cytosol]
   Genes: YP_006118673.1 or YP_006122712.1

17. CO2 transporter via diffusion (CO2t)
   CO2 [extracellular space] <=> CO2 [cytosol]
   Genes: none (spontaneous)

18. Carnitine/butyrobetaine antiporter (CRNt7)
   Gamma-butyrobetaine [cytosol] + L-Carnitine [extracellular space] => L-Carnitine [cytosol] + Gamma-butyrobetaine [extracellular space]
   Genes: YP_006118407.1

19. Deoxyadenosine transport in via proton symport (DADNt2)
   Deoxyadenosine [extracellular space] + H+ [extracellular space] => Deoxyadenosine [cytosol] + H+ [cytosol]
   Genes: YP_006120545.1 or YP_006120755.1 or YP_006121257.1

20. Deoxycytidine transport in via proton symport (DCYTt2)
   Deoxycytidine [extracellular space] + H+ [extracellular space] => Deoxycytidine [cytosol] + H+ [cytosol]
   Genes: YP_006120545.1 or YP_006120755.1 or YP_006121257.1

21. Deoxyguanosine transport in via proton symport (DGSNt2)
   Deoxyguanosine [extracellular space] + H+ [extracellular space] => Deoxyguanosine [cytosol] + H+ [cytosol]
   Genes: YP_006121257.1

22. Deoxyinosine transport in via proton symport (DINSt2)
   Deoxyinosine [extracellular space] + H+ [extracellular space] => Deoxyinosine [cytosol] + H+ [cytosol]
   Genes: YP_006121257.1

23. D lactate transport via proton symport (D_LACt2)
   H+ [extracellular space] + D-Lactate [extracellular space] <=> H+ [cytosol] + D-Lactate [cytosol]
   Genes: YP_006121289.1 or YP_006121928.1

24. Deoxyribose transport via ABC system (DRIBabc)
   ATP [cytosol] + H2O [cytosol] + Deoxyribose [extracellular space] => ADP [cytosol] + H+ [cytosol] + Phosphate [cytosol] + Deoxyribose [cytosol]
   Genes: YP_006121093.1 and YP_006121569.1 and YP_006121570.1 and YP_006121571.1

25. Deoxyuridine transport in via proton symport (DURIt2)
   Deoxyuridine [extracellular space] + H+ [extracellular space] => Deoxyuridine [cytosol] + H+ [cytosol]
   Genes: YP_006120545.1 or YP_006120755.1 or YP_006121257.1

26. Formate transport via diffusion (FORt)
   Formate [extracellular space] <=> Formate [cytosol]
   Genes: YP_006119185.1

27. Fructose transport via PEP:Pyr PTS (f6p generating) (FRUpts2)
   Phosphoenolpyruvate [cytosol] + D-Fructose [extracellular space] => D-Fructose 6-phosphate [cytosol] + Pyruvate [cytosol]
   Genes: YP_006120174.1 and YP_006120175.1 and YP_006120176.1 and YP_006120772.1 and YP_006120773.1

28. L-fucose transport via proton symport (FUCt)
   L-Fucose [extracellular space] + H+ [extracellular space] <=> L-Fucose [cytosol] + H+ [cytosol]
   Genes: YP_006121090.1

29. Fumarate transport via proton symport (2 H) (FUMt2_2)
   Fumarate [extracellular space] + 2 H+ [extracellular space] => Fumarate [cytosol] + 2 H+ [cytosol]
   Genes: YP_006121848.1

30. Fumarate transport via proton symport (3 H) (FUMt2_3)
   Fumarate [extracellular space] + 3 H+ [extracellular space] => Fumarate [cytosol] + 3 H+ [cytosol]
   Genes: YP_006118930.1 or YP_006122478.1 or YP_006122551.1

31. D-glucose transport in via proton symport (GLCt2)
   D-Glucose [extracellular space] + H+ [extracellular space] => D-Glucose [cytosol] + H+ [cytosol]
   Genes: YP_006121235.1

32. Glyceraldehyde facilitated diffusion (GLYALDt)
   D-Glyceraldehyde [extracellular space] <=> D-Glyceraldehyde [cytosol]
   Genes: YP_006122263.1

33. Glycolate transport via proton symport, reversible (GLYCLTt2r)
   Glycolate [extracellular space] + H+ [extracellular space] <=> Glycolate [cytosol] + H+ [cytosol]
   Genes: YP_006121289.1 or YP_006121928.1

34. Glycerol transport via channel (GLYCt)
   Glycerol [cytosol] <=> Glycerol [extracellular space]
   Genes: YP_006122263.1

35. Glycine reversible transport via proton symport (GLYt2r)
   Glycine [extracellular space] + H+ [extracellular space] <=> Glycine [cytosol] + H+ [cytosol]
   Genes: YP_006118374.1 or YP_006122626.1

36. Guanosine transport in via proton symport (GSNt2)
   Guanosine [extracellular space] + H+ [extracellular space] => Guanosine [cytosol] + H+ [cytosol]
   Genes: YP_006121257.1

37. Guanine reversible transport via proton symport (GUAt2r)
   Guanine [extracellular space] + H+ [extracellular space] => Guanine [cytosol] + H+ [cytosol]
   Genes: YP_006121976.1

38. H2O transport via diffusion (H2Ot)
   H2O [extracellular space] <=> H2O [cytosol]
   Genes: YP_006119153.1 (can also be spontaneous)

39. H2St
   Hydrogen sulfide [extracellular space] <=> Hydrogen sulfide [cytosol]
   Genes: none (spontaneous)

40. L-idonate transport via proton symport, reversible (IDONt2r), EC 3.6.3
   H+ [extracellular space] + L-Idonate [extracellular space] <=> H+ [cytosol] + L-Idonate [cytosol]
   Genes: YP_006122679.1

41. Indole transport via proton symport, reversible (INDOLEt2r)
   H+ [extracellular space] + Indole [extracellular space] <=> H+ [cytosol] + Indole [cytosol]
   Genes: YP_006121481.1

42. Potassium reversible transport  via proton symport (Kt2r)
   H+ [extracellular space] + Potassium [extracellular space] => H+ [cytosol] + Potassium [cytosol]
   Genes: YP_006122184.1

43. Lactose transport via proton symport (LCTSt)
   H+ [extracellular space] + Lactose [extracellular space] <=> H+ [cytosol] + Lactose [cytosol]
   Genes: YP_006118696.1

44. L lactate reversible transport via proton symport (L_LACt2r)
   H+ [extracellular space] + L-Lactate [extracellular space] <=> H+ [cytosol] + L-Lactate [cytosol]
   Genes: YP_006121289.1 or YP_006121928.1

45. L lysine reversible transport via proton symport (LYSt2r)
   H+ [extracellular space] + L-Lysine [extracellular space] => H+ [cytosol] + L-Lysine [cytosol]
   Genes: YP_006120538.1

46. Malate transport via proton symport (2 H) (MALt2_2)
   2 H+ [extracellular space] + L-Malate [extracellular space] => 2 H+ [cytosol] + L-Malate [cytosol]
   Genes: YP_006121848.1

47. Malate transport via proton symport (3 H) (MALt2_3)
   3 H+ [extracellular space] + L-Malate [extracellular space] => 3 H+ [cytosol] + L-Malate [cytosol]
   Genes: YP_006122478.1 or YP_006122551.1

48. Maltopentaose transport via ABC system (MALTPTabc)
   ATP [cytosol] + H2O [cytosol] + Maltopentaose [extracellular space] => ADP [cytosol] + H+ [cytosol] + Maltopentaose [cytosol] + Phosphate [cytosol]
   Genes: YP_006122372.1 and YP_006122373.1 and YP_006122374.1 and YP_006122376.1 and YP_006122377.1

49. Maltotetraose transport via ABC system (MALTTTRabc), EC 3.6.3
   ATP [cytosol] + H2O [cytosol] + Maltotetraose [extracellular space] => ADP [cytosol] + H+ [cytosol] + Maltotetraose [cytosol] + Phosphate [cytosol]
   Genes: YP_006122372.1 and YP_006122373.1 and YP_006122374.1 and YP_006122376.1 and YP_006122377.1

50. Mannose-6-phosphate transport via phosphate antiport (MAN6Pt6_2)
   2 Phosphate [cytosol] + D-Mannose 6-phosphate [extracellular space] => D-Mannose 6-phosphate [cytosol] + 2 Phosphate [extracellular space]
   Genes: YP_006121998.1

51. Methanol diffusion (MEOHt2)
   Methanol [extracellular space] <=> Methanol [cytosol]

52. Sodium proton antiporter  HNA is 11 (NAt3_1)
   Sodium [cytosol] + H+ [extracellular space] => H+ [cytosol] + Sodium [extracellular space]
   Genes: YP_006119578.1 or YP_006119608.1 or YP_006122412.1 or YP_006122719.1

53. Sodium proton antiporter (H:NA is 1.5) (NAt3_15)
   2 Sodium [cytosol] + 3 H+ [extracellular space] => 3 H+ [cytosol] + 2 Sodium [extracellular space]
   Genes: YP_006119573.1

54. Ammonia reversible transport (NH4t)
   Ammonium [extracellular space] <=> Ammonium [cytosol]
   Genes: YP_006118790.1 (can also be spontaneous)

55. NMN permease (NMNP)
   NMN [extracellular space] => NMN [cytosol]
   Genes: YP_006119029.1

56. O2 transport  diffusion (O2t)
   O2 [extracellular space] <=> O2 [cytosol]
   Genes: none (spontaneous)

57. Phosphate reversible transport via symport (PIt2r)
   H+ [extracellular space] + Phosphate [extracellular space] <=> H+ [cytosol] + Phosphate [cytosol]
   Genes: YP_006121309.1 or YP_006121808.1

58. Pantothenate sodium symporter (PNTOt4)
   Sodium [extracellular space] + (R)-Pantothenate [extracellular space] <=> Sodium [cytosol] + (R)-Pantothenate [cytosol]
   Genes: YP_006121576.1

59. L proline reversible transport via proton symport (PROt2r)
   H+ [extracellular space] + L-Proline [extracellular space] <=> H+ [cytosol] + L-Proline [cytosol]
   Genes: YP_006118740.1 or YP_006122466.1

60. Na+/Proline-L symporter (PROt4)
   Sodium [extracellular space] + L-Proline [extracellular space] => Sodium [cytosol] + L-Proline [cytosol]
   Genes: YP_006119346.1

61. Putrescine transport in via proton symport, reversible (PTRCt2)
   H+ [extracellular space] + Putrescine [extracellular space] => H+ [cytosol] + Putrescine [cytosol]
   Genes: YP_006118988.1

62. Putrescine/ornithine antiporter (PTRCORNt7)
   Ornithine [cytosol] + Putrescine [extracellular space] <=> Putrescine [cytosol] + Ornithine [extracellular space]
   Genes: YP_006118988.1

63. Ornithine transport via diffusion (ORNt)
   Ornithine [extracellular space] <=> Ornithine [cytosol]
   Genes: YP_006118827.1

64. L-serine via sodium symport (SERt4)
   Sodium [extracellular space] + L-Serine [extracellular space] => Sodium [cytosol] + L-Serine [cytosol]
   Genes: YP_006121419.1

65. SO4t4 2 (SO4t4_2)
   2 Sodium [extracellular space] + Sulfate [extracellular space] => 2 Sodium [cytosol] + Sulfate [cytosol]
   Genes: YP_006120671.1

66. Spermidine transport out via proton antiport (SPMDt3)
   Spermidine [cytosol] + H+ [extracellular space] => H+ [cytosol] + Spermidine [extracellular space]
   Genes: YP_006162222.1

67. L-threonine  via sodium symport (THRt4)
   Sodium [extracellular space] + L-Threonine [extracellular space] => Sodium [cytosol] + L-Threonine [cytosol]
   Genes: YP_006121419.1

68. Urea transport via facilitate diffusion (UREAt)
   Urea [extracellular space] <=> Urea [cytosol]
   Genes: YP_006122263.1

69. Uridine transport in via proton symport (URIt2)
   H+ [extracellular space] + Uridine [extracellular space] => H+ [cytosol] + Uridine [cytosol]
   Genes: YP_006120545.1 or YP_006120755.1 or YP_006120762.1 or YP_006121257.1

70. Xanthosine transport in via proton symport (XTSNt2)
   H+ [extracellular space] + Xanthosine [extracellular space] <=> H+ [cytosol] + Xanthosine [cytosol]
   Genes: YP_006120762.1

71. Citrate transport via succinate antiport (CITt7)
   Succinate [cytosol] + Citrate [extracellular space] => Citrate [cytosol] + Succinate [extracellular space]
   Genes: YP_006118921.1

72. Succinate transport via proton symport (2 H) (SUCCt2_2)
   2 H+ [extracellular space] + Succinate [extracellular space] => 2 H+ [cytosol] + Succinate [cytosol]
   Genes: YP_006121848.1

73. Succinate transport via proton symport (SUCCt2r)
   H+ [extracellular space] + Succinate [extracellular space] <=> H+ [cytosol] + Succinate [cytosol]
   Genes: YP_006122398.1

74. Succintate transport via proton symport (3 H) (SUCCt2_3)
   3 H+ [extracellular space] + Succinate [extracellular space] => 3 H+ [cytosol] + Succinate [cytosol]
   Genes: YP_006122478.1 or YP_006122551.1

Genes: YP_006120957.1, YP_006120606.1, YP_006120174.1, YP_006120175.1, YP_006120176.1, YP_006120772.1, YP_006120773.1, YP_006121536.1, YP_006121976.1, YP_006120920.1, YP_006122398.1, YP_006118374.1, YP_006122626.1, YP_006118827.1, YP_006121848.1, YP_006122478.1, YP_006122551.1, YP_006122488.1, YP_006118673.1, YP_006122712.1, YP_006118921.1, YP_006118407.1, YP_006120545.1, YP_006120755.1, YP_006121257.1, YP_006121289.1, YP_006121928.1, YP_006121093.1, YP_006121569.1, YP_006121570.1, YP_006121571.1, YP_006119185.1, YP_006121090.1, YP_006118930.1, YP_006121235.1, YP_006122263.1, YP_006119153.1, YP_006122679.1, YP_006121481.1, YP_006122184.1, YP_006118696.1, YP_006120538.1, YP_006122372.1, YP_006122373.1, YP_006122374.1, YP_006122376.1, YP_006122377.1, YP_006121998.1, YP_006119578.1, YP_006119608.1, YP_006122412.1, YP_006122719.1, YP_006119573.1, YP_006118790.1, YP_006119029.1, YP_006121309.1, YP_006121808.1, YP_006121576.1, YP_006118740.1, YP_006122466.1, YP_006119346.1, YP_006118988.1, YP_006121419.1, YP_006120671.1, YP_006162222.1, YP_006120762.1